SRR9222373.asm1 (Gibbons-Lab/2021_microbiome_course_data): Threonine and Lysine Metabolism
Organism: an organism or community that the file does not name
17 reactions and 22 genes.
The model file names no subsystems; reactions are grouped by the subsystem or pathway that their identifiers have in BiGG, VMH, KEGG or MetaCyc, so a group may be only a fragment of its pathway.

1. Aminopropanol dehydrogenase reversible (APPLDHr), EC 1.1.1.75, 2.3.1.37
   Aminoacetone + H+ + Nicotinamide adenine dinucleotide - reduced <=> 1-Aminopropan-2-ol + Nicotinamide adenine dinucleotide  (cytosol)

2. Aspartate kinase (ASPK), EC 2.7.2.4
   L-Aspartate + ATP <=> 4-Phospho-L-aspartate + ADP  (cytosol)
   Genes: k141_11_8 or k141_47_167 or k141_47_533

3. Aspartate-semialdehyde dehydrogenase (ASAD), EC 1.2.1.11
   L-Aspartate 4-semialdehyde + Nicotinamide adenine dinucleotide phosphate + Phosphate <=> 4-Phospho-L-aspartate + H+ + Nicotinamide adenine dinucleotide phosphate - reduced  (cytosol)
   Genes: k141_47_534

4. L-allo-threonine dehydrogenase (ATHRDHr), EC 1.1.1.381
   L-Allo-threonine + Nicotinamide adenine dinucleotide phosphate <=> L-2-Amino-3-oxobutanoate + H+ + Nicotinamide adenine dinucleotide phosphate - reduced  (cytosol)

5. Homoserine dehydrogenase (NADPH) (HSDy), EC 1.1.1.3
   L-Homoserine + Nicotinamide adenine dinucleotide phosphate <=> L-Aspartate 4-semialdehyde + H+ + Nicotinamide adenine dinucleotide phosphate - reduced  (cytosol)
   Genes: k141_11_8 or k141_47_490

6. Dihydrodipicolinate synthase (DHDPS)
   L-Aspartate 4-semialdehyde + Pyruvate => 2,3-Dihydrodipicolinate + 2 H2O + H+  (cytosol)
   Genes: k141_47_532

7. Dihydrodipicolinate reductase (NADPH) (DHDPRy), EC 1.3.1.26
   2,3-Dihydrodipicolinate + H+ + Nicotinamide adenine dinucleotide phosphate - reduced => Nicotinamide adenine dinucleotide phosphate + 2,3,4,5-Tetrahydrodipicolinate  (cytosol)
   Genes: k141_47_535

8. Tetrahydrodipicolinate succinylase (THDPS), EC 2.3.1.117
   H2O + Succinyl-CoA + 2,3,4,5-Tetrahydrodipicolinate => Coenzyme A + N-Succinyl-2-L-amino-6-oxoheptanedioate  (cytosol)
   Genes: k141_47_574

9. Succinyldiaminopimelate transaminase (SDPTA), EC 2.6.1.17
   2-Oxoglutarate + N-Succinyl-LL-2,6-diaminoheptanedioate <=> L-Glutamate + N-Succinyl-2-L-amino-6-oxoheptanedioate  (cytosol)
   Genes: k141_17_43 or k141_30_11 or k141_42_39 or k141_47_389 or k141_47_558

10. Homoserine kinase (HSK), EC 2.7.1.39
   ATP + L-Homoserine => ADP + H+ + O-Phospho-L-homoserine  (cytosol)
   Genes: k141_47_491

11. Threonine synthase (THRS), EC 4.2.3.1
   H2O + O-Phospho-L-homoserine => Phosphate + L-Threonine  (cytosol)
   Genes: k141_11_26

12. Threonine aldolase (THRA), EC 4.1.2.48, 4.1.2.5
   L-Threonine => Acetaldehyde + Glycine  (cytosol)
   Genes: k141_12_23 or k141_27_134

13. Succinyl-diaminopimelate desuccinylase (SDPDS), EC 3.5.1.18
   H2O + N-Succinyl-LL-2,6-diaminoheptanedioate => LL-2,6-Diaminoheptanedioate + Succinate  (cytosol)
   Genes: k141_52_45

14. Diaminopimelate epimerase (DAPE), EC 5.1.1.7
   LL-2,6-Diaminoheptanedioate <=> Meso-2,6-Diaminoheptanedioate  (cytosol)
   Genes: k141_42_40

15. Diaminopimelate decarboxylase (DAPDC), EC 4.1.1.20
   Meso-2,6-Diaminoheptanedioate + H+ => CO2 + L-Lysine  (cytosol)
   Genes: k141_52_48

16. Lysine decarboxylase (LYSDC), EC 4.1.1.18
   H+ + L-Lysine => 1,5-Diaminopentane + CO2  (cytosol)
   Genes: k141_19_35 or k141_27_308

17. L-allo-Threonine Aldolase (THRA2)
   L-Allo-threonine => Acetaldehyde + Glycine  (cytosol)
   Genes: k141_12_23 or k141_27_134

Genes: k141_47_534, k141_11_8, k141_47_167, k141_47_533, k141_52_48, k141_42_40, k141_47_535, k141_47_532, k141_47_490, k141_47_491, k141_19_35, k141_27_308, k141_52_45, k141_17_43, k141_30_11, k141_42_39, k141_47_389, k141_47_558, k141_47_574, k141_12_23, k141_27_134, k141_11_26